Biosynthesis of secondary metabolites - Stakelama tenebrarum (part 1 of 3)
KEGG pathway spzr01110
Organism: Stakelama tenebrarum (Prokaryotes > Bacteria > Alphaproteobacteria > Stakelama)
Derived from the reference map by orthology, which does not show that the pathway is active here.
Class: Pathway map

[Valine/isoleucine biosynthesis, pyruvate => valine / 2-oxobutanoate => isoleucine (module M00019, complete in this genome)]
Step 1: Pyruvate <=> (S)-2-Acetolactate. (S)-2-Acetolactate + CO2 <=> 2 Pyruvate (R00226, EC 2.2.1.6). Catalysed by acetolactate synthase I/II/III large subunit: G5C33_08260, G5C33_14305, G5C33_14525, ilvB (G5C33_15190), G5C33_16445; acetolactate synthase I/III small subunit: G5C33_05975, ilvN (G5C33_15195).
Step 2: (S)-2-Acetolactate <=> 3-Hydroxy-3-methyl-2-oxobutanoic acid (R05071, EC 1.1.1.86). Catalysed by ketol-acid reductoisomerase: ilvC (G5C33_15200).
Step 3: 3-Hydroxy-3-methyl-2-oxobutanoic acid <=> (R)-2,3-Dihydroxy-3-methylbutanoate. (R)-2,3-Dihydroxy-3-methylbutanoate + NADP+ <=> 3-Hydroxy-3-methyl-2-oxobutanoic acid + NADPH + H+ (R04440, EC 1.1.1.86). Catalysed by ketol-acid reductoisomerase: ilvC.
  Alternative to steps 2-3: (S)-2-Acetolactate => (R)-2,3-Dihydroxy-3-methylbutanoate. (R)-2,3-Dihydroxy-3-methylbutanoate + NADP+ <=> (S)-2-Acetolactate + NADPH + H+ (R04439, EC 1.1.1.86). Catalysed by ketol-acid reductoisomerase: ilvC.
Step 4: (R)-2,3-Dihydroxy-3-methylbutanoate <=> 3-Methyl-2-oxobutanoic acid. (R)-2,3-Dihydroxy-3-methylbutanoate <=> 3-Methyl-2-oxobutanoic acid + H2O (R04441, EC 4.2.1.9). Catalysed by dihydroxy-acid dehydratase: ilvD (G5C33_11500).
Step 5: 3-Methyl-2-oxobutanoic acid <=> L-Valine. L-Valine + 2-Oxoglutarate <=> 3-Methyl-2-oxobutanoic acid + L-Glutamate (R01214, EC 2.6.1.42). Catalysed by branched-chain amino acid aminotransferase: G5C33_07350, G5C33_16120.
Step 6: New starting compound: 2-Oxobutanoate <=> (S)-2-Aceto-2-hydroxybutanoate. Pyruvate + 2-Oxobutanoate <=> (S)-2-Aceto-2-hydroxybutanoate + CO2 (R08648, EC 2.2.1.6). Catalysed by acetolactate synthase I/II/III large subunit: G5C33_08260, G5C33_14305, G5C33_14525, ilvB, G5C33_16445; acetolactate synthase I/III small subunit: G5C33_05975, ilvN.
Step 7: (S)-2-Aceto-2-hydroxybutanoate <=> (R)-3-Hydroxy-3-methyl-2-oxopentanoate (R05069, EC 1.1.1.86). Catalysed by ketol-acid reductoisomerase: ilvC.
Step 8: (R)-3-Hydroxy-3-methyl-2-oxopentanoate <=> (R)-2,3-Dihydroxy-3-methylpentanoate. (R)-2,3-Dihydroxy-3-methylpentanoate + NADP+ <=> (R)-3-Hydroxy-3-methyl-2-oxopentanoate + NADPH + H+ (R05068, EC 1.1.1.86). Catalysed by ketol-acid reductoisomerase: ilvC.
Step 9: (R)-2,3-Dihydroxy-3-methylpentanoate <=> (S)-3-Methyl-2-oxopentanoic acid. (R)-2,3-Dihydroxy-3-methylpentanoate <=> (S)-3-Methyl-2-oxopentanoic acid + H2O (R05070, EC 4.2.1.9). Catalysed by dihydroxy-acid dehydratase: ilvD.
Step 10: (S)-3-Methyl-2-oxopentanoic acid <=> L-Isoleucine. L-Isoleucine + 2-Oxoglutarate <=> (S)-3-Methyl-2-oxopentanoic acid + L-Glutamate (R02199, EC 2.6.1.42). Catalysed by branched-chain amino acid aminotransferase: G5C33_07350, G5C33_16120.

[Histidine biosynthesis, PRPP => histidine (module M00026, complete in this genome)]
Step 1: 5-Phospho-alpha-D-ribose 1-diphosphate <=> 1-(5-Phospho-D-ribosyl)-ATP. 1-(5-Phospho-D-ribosyl)-ATP + Diphosphate <=> ATP + 5-Phospho-alpha-D-ribose 1-diphosphate (R01071, EC 2.4.2.17). Catalysed by ATP phosphoribosyltransferase: G5C33_04845; ATP phosphoribosyltransferase regulatory subunit: G5C33_00620.
Step 2: 1-(5-Phospho-D-ribosyl)-ATP <=> Phosphoribosyl-AMP. 1-(5-Phospho-D-ribosyl)-ATP + H2O <=> Phosphoribosyl-AMP + Diphosphate (R04035, EC 3.6.1.31). Catalysed by phosphoribosyl-ATP pyrophosphohydrolase: G5C33_16165.
Step 3: Phosphoribosyl-AMP <=> 5-(5-Phospho-D-ribosylaminoformimino)-1-(5-phosphoribosyl)-imidazole-4-carboxamide. Phosphoribosyl-AMP + H2O <=> 5-(5-Phospho-D-ribosylaminoformimino)-1-(5-phosphoribosyl)-imidazole-4-carboxamide (R04037, EC 3.5.4.19). Catalysed by phosphoribosyl-AMP cyclohydrolase: hisI (G5C33_13025).
Step 4: 5-(5-Phospho-D-ribosylaminoformimino)-1-(5-phosphoribosyl)-imidazole-4-carboxamide <=> N-(5'-Phospho-D-1'-ribulosylformimino)-5-amino-1-(5''-phospho-D-ribosyl)-4-imidazolecarboxamide (R04640, EC 5.3.1.16). Catalysed by phosphoribosylformimino-5-aminoimidazole carboxamide ribotide isomerase: hisA (G5C33_16150).
Step 5: N-(5'-Phospho-D-1'-ribulosylformimino)-5-amino-1-(5''-phospho-D-ribosyl)-4-imidazolecarboxamide <=> D-erythro-1-(Imidazol-4-yl)glycerol 3-phosphate. N-(5'-Phospho-D-1'-ribulosylformimino)-5-amino-1-(5''-phospho-D-ribosyl)-4-imidazolecarboxamide + L-Glutamine <=> D-erythro-1-(Imidazol-4-yl)glycerol 3-phosphate + 1-(5'-Phosphoribosyl)-5-amino-4-imidazolecarboxamide + L-Glutamate (R04558, EC 4.3.2.10). Catalysed by imidazole glycerol-phosphate synthase subunit HisF: hisF (G5C33_16155); imidazole glycerol-phosphate synthase subunit HisH: hisH (G5C33_16145).
Step 6: D-erythro-1-(Imidazol-4-yl)glycerol 3-phosphate <=> 3-(Imidazol-4-yl)-2-oxopropyl phosphate. D-erythro-1-(Imidazol-4-yl)glycerol 3-phosphate <=> 3-(Imidazol-4-yl)-2-oxopropyl phosphate + H2O (R03457, EC 4.2.1.19). Catalysed by imidazoleglycerol-phosphate dehydratase: hisB (G5C33_16135).
Step 7: 3-(Imidazol-4-yl)-2-oxopropyl phosphate <=> L-Histidinol phosphate. L-Histidinol phosphate + 2-Oxoglutarate <=> 3-(Imidazol-4-yl)-2-oxopropyl phosphate + L-Glutamate (R03243, EC 2.6.1.9). Catalysed by histidinol-phosphate aminotransferase: G5C33_00825, G5C33_13220.
Step 8: L-Histidinol phosphate <=> L-Histidinol. L-Histidinol phosphate + H2O <=> L-Histidinol + Orthophosphate (R03013, EC 3.1.3.15). Catalysed by histidinol-phosphatase: hisN (G5C33_02600).
Step 9: L-Histidinol <=> L-Histidinal. L-Histidinol + NAD+ <=> L-Histidinal + NADH + H+ (R03012, EC 1.1.1.23). Catalysed by histidinol dehydrogenase: hisD (G5C33_04840).
Step 10: L-Histidinal <=> L-Histidine. L-Histidinal + H2O + NAD+ <=> L-Histidine + NADH + H+ (R01163, EC 1.1.1.23). Catalysed by histidinol dehydrogenase: hisD.

[Shikimate pathway, phosphoenolpyruvate + erythrose-4P => chorismate (module M00022, complete in this genome)]
Step 1: Phosphoenolpyruvate + D-Erythrose 4-phosphate <=> 2-Dehydro-3-deoxy-D-arabino-heptonate 7-phosphate. Phosphoenolpyruvate + D-Erythrose 4-phosphate + H2O <=> 2-Dehydro-3-deoxy-D-arabino-heptonate 7-phosphate + Orthophosphate (R01826, EC 2.5.1.54). Catalysed by 3-deoxy-7-phosphoheptulonate synthase: G5C33_13235.
Step 2: 2-Dehydro-3-deoxy-D-arabino-heptonate 7-phosphate <=> 3-Dehydroquinate. 2-Dehydro-3-deoxy-D-arabino-heptonate 7-phosphate <=> 3-Dehydroquinate + Orthophosphate (R03083, EC 4.2.3.4). Catalysed by 3-dehydroquinate synthase: G5C33_15330.
Step 3: 3-Dehydroquinate <=> 3-Dehydroshikimate. 3-Dehydroquinate <=> 3-Dehydroshikimate + H2O (R03084, EC 4.2.1.10). Catalysed by 3-dehydroquinate dehydratase II: aroQ (G5C33_16465).
Step 4: 3-Dehydroshikimate <=> Shikimate. Shikimate + NADP+ <=> 3-Dehydroshikimate + NADPH + H+ (R02413, EC 1.1.1.25). Catalysed by shikimate dehydrogenase: aroE (G5C33_01165).
Step 5: Shikimate <=> Shikimate 3-phosphate. ATP + Shikimate <=> ADP + Shikimate 3-phosphate (R02412, EC 2.7.1.71). Catalysed by shikimate kinase: G5C33_15325.
Step 6: Shikimate 3-phosphate <=> 5-O-(1-Carboxyvinyl)-3-phosphoshikimate. Phosphoenolpyruvate + Shikimate 3-phosphate <=> Orthophosphate + 5-O-(1-Carboxyvinyl)-3-phosphoshikimate (R03460, EC 2.5.1.19). Catalysed by 3-phosphoshikimate 1-carboxyvinyltransferase: aroA (G5C33_16275).
Step 7: 5-O-(1-Carboxyvinyl)-3-phosphoshikimate <=> Chorismate. 5-O-(1-Carboxyvinyl)-3-phosphoshikimate <=> Chorismate + Orthophosphate (R01714, EC 4.2.3.5). Catalysed by chorismate synthase: aroC (G5C33_03325).

[Tryptophan biosynthesis, chorismate => tryptophan (module M00023, complete in this genome)]
Step 1: Chorismate <=> Anthranilate. Chorismate + Ammonia <=> Anthranilate + Pyruvate + H2O (R00985, EC 4.1.3.27). Catalysed by anthranilate synthase component I: G5C33_11955; anthranilate synthase component II: G5C33_11975. Alternatively: Chorismate + L-Glutamine <=> Anthranilate + Pyruvate + L-Glutamate (R00986, EC 4.1.3.27). Catalysed by anthranilate synthase component I: G5C33_11955; anthranilate synthase component II: G5C33_11975.
Step 2: Anthranilate <=> N-(5-Phospho-D-ribosyl)anthranilate. N-(5-Phospho-D-ribosyl)anthranilate + Diphosphate <=> Anthranilate + 5-Phospho-alpha-D-ribose 1-diphosphate (R01073, EC 2.4.2.18). Catalysed by anthranilate phosphoribosyltransferase: trpD (G5C33_11995).
Step 3: N-(5-Phospho-D-ribosyl)anthranilate <=> 1-(2-Carboxyphenylamino)-1-deoxy-D-ribulose 5-phosphate (R03509, EC 5.3.1.24). Catalysed by phosphoribosylanthranilate isomerase: G5C33_11430.
Step 4: 1-(2-Carboxyphenylamino)-1-deoxy-D-ribulose 5-phosphate <=> Indoleglycerol phosphate. 1-(2-Carboxyphenylamino)-1-deoxy-D-ribulose 5-phosphate <=> Indoleglycerol phosphate + CO2 + H2O (R03508, EC 4.1.1.48). Catalysed by indole-3-glycerol phosphate synthase: trpC (G5C33_12000).
Step 5: Indoleglycerol phosphate <=> L-Tryptophan. L-Serine + Indoleglycerol phosphate <=> L-Tryptophan + D-Glyceraldehyde 3-phosphate + H2O (R02722, EC 4.2.1.20). Catalysed by tryptophan synthase alpha chain: G5C33_11440; tryptophan synthase beta chain: trpB (G5C33_11435).

[Glyoxylate cycle (module M00012, complete in this genome)]
Step 1: Acetyl-CoA + Oxaloacetate <=> Citrate. Citrate + CoA <=> Acetyl-CoA + H2O + Oxaloacetate (R00351, EC 2.3.3.1). Catalysed by citrate synthase: G5C33_12040.
Step 2: Citrate <=> cis-Aconitate. Citrate <=> cis-Aconitate + H2O (R01325, EC 4.2.1.3). Catalysed by aconitate hydratase: acnA (G5C33_05495).
Step 3: cis-Aconitate <=> Isocitrate. Isocitrate <=> cis-Aconitate + H2O (R01900, EC 4.2.1.3). Catalysed by aconitate hydratase: acnA.
Step 4: Isocitrate <=> Glyoxylate. Isocitrate <=> Succinate + Glyoxylate (R00479, EC 4.1.3.1). Catalysed by isocitrate/methylisocitrate lyase: G5C33_05645.
Step 5: Acetyl-CoA + Glyoxylate <=> (S)-Malate. (S)-Malate + CoA <=> Acetyl-CoA + H2O + Glyoxylate (R00472, EC 2.3.3.9). Catalysed by malate synthase: G5C33_05655.
Step 6: (S)-Malate <=> Oxaloacetate. (S)-Malate + NAD+ <=> Oxaloacetate + NADH + H+ (R00342, EC 1.1.1.37). Catalysed by malate dehydrogenase: mdh (G5C33_17975).

[Threonine biosynthesis, aspartate => homoserine => threonine (module M00018, complete in this genome)]
Step 1: L-Aspartate <=> 4-Phospho-L-aspartate. ATP + L-Aspartate <=> ADP + 4-Phospho-L-aspartate (R00480, EC 2.7.2.4). Catalysed by aspartate kinase: G5C33_02075.
Step 2: 4-Phospho-L-aspartate <=> L-Aspartate 4-semialdehyde. L-Aspartate 4-semialdehyde + Orthophosphate + NADP+ <=> 4-Phospho-L-aspartate + NADPH + H+ (R02291, EC 1.2.1.11). Catalysed by aspartate-semialdehyde dehydrogenase: G5C33_09810.
Step 3: L-Aspartate 4-semialdehyde <=> L-Homoserine. L-Homoserine + NAD+ <=> L-Aspartate 4-semialdehyde + NADH + H+ (R01773, EC 1.1.1.3). Catalysed by homoserine dehydrogenase: G5C33_00385. Alternatively: L-Homoserine + NADP+ <=> L-Aspartate 4-semialdehyde + NADPH + H+ (R01775, EC 1.1.1.3). Catalysed by homoserine dehydrogenase: G5C33_00385.
Step 4: L-Homoserine <=> O-Phospho-L-homoserine. ATP + L-Homoserine <=> ADP + O-Phospho-L-homoserine (R01771, EC 2.7.1.39). Catalysed by homoserine kinase type II: thrB (G5C33_04690).
Step 5: O-Phospho-L-homoserine <=> L-Threonine. O-Phospho-L-homoserine + H2O <=> L-Threonine + Orthophosphate (R01466, EC 4.2.3.1). Catalysed by threonine synthase: G5C33_00135.

[Lycopene biosynthesis, geranylgeranyl-PP => lycopene (module M00097, complete in this genome)]
Step 1: Geranylgeranyl diphosphate <=> Prephytoene diphosphate. 2 Geranylgeranyl diphosphate <=> Diphosphate + Prephytoene diphosphate (R02065, EC 2.5.1.32). Catalysed by 15-cis-phytoene synthase: G5C33_01965, G5C33_09045.
Step 2: Prephytoene diphosphate <=> 15-cis-Phytoene. Prephytoene diphosphate <=> Diphosphate + 15-cis-Phytoene (R04218, EC 2.5.1.32). Catalysed by 15-cis-phytoene synthase: G5C33_01965, G5C33_09045.
Step 3: 15-cis-Phytoene <=> 15,9'-dicis-Phytofluene. Reaction R09653. No gene is listed for this step.
Step 4: 15,9'-dicis-Phytofluene <=> 9,15,9'-tricis-zeta-Carotene. Reaction R09654. No gene is listed for this step.
Step 5: 9,15,9'-tricis-zeta-Carotene <=> 9,9'-dicis-zeta-Carotene. Reaction R09655. No gene is listed for this step.
Step 6: 9,9'-dicis-zeta-Carotene <=> 7,9,9'-tricis-Neurosporene. Reaction R09656. No gene is listed for this step.
Step 7: 7,9,9'-tricis-Neurosporene <=> 7,9,7',9'-tetracis-Lycopene. Reaction R09658. No gene is listed for this step.
Step 8: 7,9,7',9'-tetracis-Lycopene <=> Lycopene. Reaction R07512. No gene is listed for this step.
Step 9: From the product of step 2: 15-cis-Phytoene <=> all-trans-Phytofluene. 15-cis-Phytoene + Acceptor <=> all-trans-Phytofluene + Reduced acceptor (R09692, EC 1.3.99.28, 1.3.99.29, 1.3.99.31). Catalysed by phytoene desaturase: G5C33_01975.
Step 10: all-trans-Phytofluene <=> all-trans-zeta-Carotene. all-trans-Phytofluene + Acceptor <=> all-trans-zeta-Carotene + Reduced acceptor (R04787, EC 1.3.99.28, 1.3.99.29, 1.3.99.31). Catalysed by phytoene desaturase: G5C33_01975.
Step 11: all-trans-zeta-Carotene <=> all-trans-Neurosporene. all-trans-zeta-Carotene + Reduced acceptor + Oxygen <=> all-trans-Neurosporene + 2 H2O + Acceptor (R04798, EC 1.3.99.26, 1.3.99.28, 1.3.99.31). Catalysed by phytoene desaturase: G5C33_01975.
Step 12: all-trans-Neurosporene <=> Lycopene. all-trans-Neurosporene + Reduced acceptor + Oxygen <=> Lycopene + Acceptor + 2 H2O (R04800, EC 1.3.99.26, 1.3.99.31). Catalysed by phytoene desaturase: G5C33_01975.

[Leucine biosynthesis, 2-oxoisovalerate => 2-oxoisocaproate (module M00432, complete in this genome)]
Step 1: 3-Methyl-2-oxobutanoic acid + Acetyl-CoA <=> alpha-Isopropylmalate. alpha-Isopropylmalate + CoA <=> Acetyl-CoA + 3-Methyl-2-oxobutanoic acid + H2O (R01213, EC 2.3.3.13). Catalysed by 2-isopropylmalate synthase: leuA (G5C33_15245).
Step 2: alpha-Isopropylmalate <=> (2R,3S)-3-Isopropylmalate. alpha-Isopropylmalate <=> 2-Isopropylmaleate + H2O (R03968, EC 4.2.1.33). Catalysed by 3-isopropylmalate/(R)-2-methylmalate dehydratase large subunit: G5C33_02900, leuC (G5C33_16405); 3-isopropylmalate/(R)-2-methylmalate dehydratase small subunit: leuD (G5C33_02895), leuD (G5C33_16395). Then: (2R,3S)-3-Isopropylmalate <=> 2-Isopropylmaleate + H2O (R04001, EC 4.2.1.33). Catalysed by 3-isopropylmalate/(R)-2-methylmalate dehydratase large subunit: G5C33_02900, leuC; 3-isopropylmalate/(R)-2-methylmalate dehydratase small subunit: leuD.
Step 3: (2R,3S)-3-Isopropylmalate => 4-Methyl-2-oxopentanoate. (2R,3S)-3-Isopropylmalate + NAD+ <=> (2S)-2-Isopropyl-3-oxosuccinate + NADH + H+ (R04426, EC 1.1.1.85). Catalysed by 3-isopropylmalate dehydrogenase: leuB (G5C33_04370). Then: 4-Methyl-2-oxopentanoate + CO2 <=> (2S)-2-Isopropyl-3-oxosuccinate (R01652). Non-enzymatic.

[Zeaxanthin biosynthesis, lycopene => beta-carotene => zeaxanthin (module M01045, complete in this genome)]
Step 1: Lycopene <=> gamma-Carotene (R05341, EC 5.5.1.19). Catalysed by lycopene beta-cyclase: crtY (G5C33_01980).
Step 2: gamma-Carotene <=> beta-Carotene (R03824, EC 5.5.1.19). Catalysed by lycopene beta-cyclase: crtY.
Step 3: beta-Carotene <=> beta-Cryptoxanthin. beta-Carotene + 2 Reduced ferredoxin + H+ + Oxygen <=> beta-Cryptoxanthin + 2 Oxidized ferredoxin + H2O (R07558, EC 1.14.15.24). Catalysed by beta-carotene 3-hydroxylase: G5C33_00940.
Step 4: beta-Cryptoxanthin <=> Zeaxanthin. beta-Cryptoxanthin + 2 Reduced ferredoxin + H+ + Oxygen <=> Zeaxanthin + 2 Oxidized ferredoxin + H2O (R07559, EC 1.14.15.24). Catalysed by beta-carotene 3-hydroxylase: G5C33_00940.

[Cysteine biosynthesis, serine => cysteine (module M00021, complete in this genome)]
Step 1: L-Serine <=> O-Acetyl-L-serine. L-Serine + Acetyl-CoA <=> O-Acetyl-L-serine + CoA (R00586, EC 2.3.1.30). Catalysed by serine O-acetyltransferase: G5C33_06515.
Step 2: O-Acetyl-L-serine + Hydrogen sulfide <=> L-Cysteine. O-Acetyl-L-serine + Hydrogen sulfide <=> L-Cysteine + Acetate (R00897, EC 2.5.1.47). Catalysed by cysteine synthase: G5C33_08350, cysK (G5C33_12985).

[Riboflavin biosynthesis, plants and bacteria, GTP => riboflavin/FMN/FAD (module M00125, partly present)]
Step 1: GTP <=> 2,5-Diamino-6-(5-phospho-D-ribosylamino)pyrimidin-4(3H)-one. GTP + 4 H2O <=> Formate + 2,5-Diamino-6-(5-phospho-D-ribosylamino)pyrimidin-4(3H)-one + 2 Orthophosphate (R00425, EC 3.5.4.25). Catalysed by GTP cyclohydrolase II: ribA (G5C33_01275); 3,4-dihydroxy 2-butanone 4-phosphate synthase / GTP cyclohydrolase II: ribB (G5C33_00905).
Step 2: 2,5-Diamino-6-(5-phospho-D-ribosylamino)pyrimidin-4(3H)-one <=> 5-Amino-6-(5'-phosphoribosylamino)uracil. 2,5-Diamino-6-(5-phospho-D-ribosylamino)pyrimidin-4(3H)-one + H2O <=> 5-Amino-6-(5'-phosphoribosylamino)uracil + Ammonia (R03459, EC 3.5.4.26). Catalysed by diaminohydroxyphosphoribosylaminopyrimidine deaminase / 5-amino-6-(5-phosphoribosylamino)uracil reductase: ribD (G5C33_00915).
Step 3: 5-Amino-6-(5'-phosphoribosylamino)uracil <=> 5-Amino-6-(5'-phospho-D-ribitylamino)uracil. 5-Amino-6-(5'-phospho-D-ribitylamino)uracil + NADP+ <=> 5-Amino-6-(5'-phosphoribosylamino)uracil + NADPH + H+ (R03458, EC 1.1.1.193). Catalysed by diaminohydroxyphosphoribosylaminopyrimidine deaminase / 5-amino-6-(5-phosphoribosylamino)uracil reductase: ribD.
Step 4: 5-Amino-6-(5'-phospho-D-ribitylamino)uracil <=> 5-Amino-6-(1-D-ribitylamino)uracil. Reaction R07280. No gene is listed for this step.
Step 5: New starting compound: D-Ribulose 5-phosphate <=> L-3,4-Dihydroxybutan-2-one 4-phosphate. D-Ribulose 5-phosphate <=> L-3,4-Dihydroxybutan-2-one 4-phosphate + Formate (R07281, EC 4.1.99.12). Catalysed by 3,4-dihydroxy 2-butanone 4-phosphate synthase / GTP cyclohydrolase II: ribB.
Step 6: 5-Amino-6-(1-D-ribitylamino)uracil + L-3,4-Dihydroxybutan-2-one 4-phosphate <=> 6,7-Dimethyl-8-(D-ribityl)lumazine. 5-Amino-6-(1-D-ribitylamino)uracil + L-3,4-Dihydroxybutan-2-one 4-phosphate <=> 6,7-Dimethyl-8-(D-ribityl)lumazine + 2 H2O + Orthophosphate (R04457, EC 2.5.1.78). Catalysed by 6,7-dimethyl-8-ribityllumazine synthase: G5C33_00900.
Step 7: 6,7-Dimethyl-8-(D-ribityl)lumazine <=> Riboflavin. 2 6,7-Dimethyl-8-(D-ribityl)lumazine <=> Riboflavin + 5-Amino-6-(1-D-ribitylamino)uracil (R00066, EC 2.5.1.9). Catalysed by riboflavin synthase: G5C33_00910.
Step 8: Riboflavin <=> FMN. ATP + Riboflavin <=> ADP + FMN (R00549, EC 2.7.1.26). Catalysed by riboflavin kinase / FMN adenylyltransferase: G5C33_00460.
Step 9: FMN <=> FAD. ATP + FMN <=> Diphosphate + FAD (R00161, EC 2.7.7.2). Catalysed by riboflavin kinase / FMN adenylyltransferase: G5C33_00460.

[Heme biosynthesis, plants and bacteria, glutamate => heme (module M00121, partly present)]
Step 1: L-Glutamate <=> L-Glutamyl-tRNA(Glu). tRNA(Glu) + L-Glutamate + ATP <=> L-Glutamyl-tRNA(Glu) + Diphosphate + AMP (R05578, EC 6.1.1.17). Catalysed by glutamyl-tRNA synthetase: G5C33_00930, G5C33_12035.
Step 2: L-Glutamyl-tRNA(Glu) <=> (S)-4-Amino-5-oxopentanoate. Reaction R04109. No gene is listed for this step.
Step 3: (S)-4-Amino-5-oxopentanoate <=> 5-Aminolevulinate. Reaction R02272. No gene is listed for this step.
Step 4: 5-Aminolevulinate <=> Porphobilinogen. 2 5-Aminolevulinate <=> Porphobilinogen + 2 H2O (R00036, EC 4.2.1.24). Catalysed by porphobilinogen synthase: hemB (G5C33_13130).
Step 5: Porphobilinogen <=> Hydroxymethylbilane. 4 Porphobilinogen + H2O <=> Hydroxymethylbilane + 4 Ammonia (R00084, EC 2.5.1.61). Catalysed by hydroxymethylbilane synthase: hemC (G5C33_01765).
Step 6: Hydroxymethylbilane <=> Uroporphyrinogen III. Hydroxymethylbilane <=> Uroporphyrinogen III + H2O (R03165, EC 4.2.1.75). Catalysed by uroporphyrinogen-III synthase: G5C33_01760.
Step 7: Uroporphyrinogen III <=> Coproporphyrinogen III. Uroporphyrinogen III <=> Coproporphyrinogen III + 4 CO2 (R03197, EC 4.1.1.37). Catalysed by uroporphyrinogen decarboxylase: G5C33_01180.
Step 8: Coproporphyrinogen III <=> Protoporphyrinogen IX. Coproporphyrinogen III + Oxygen <=> Protoporphyrinogen IX + 2 CO2 + 2 H2O (R03220, EC 1.3.3.3). Catalysed by coproporphyrinogen III oxidase: hemF (G5C33_04525). Alternatively: Coproporphyrinogen III + 2 S-Adenosyl-L-methionine <=> Protoporphyrinogen IX + 2 CO2 + 2 L-Methionine + 2 5'-Deoxyadenosine (R06895, EC 1.3.98.3). Catalysed by oxygen-independent coproporphyrinogen III oxidase: hemN (G5C33_18275).
Step 9: Protoporphyrinogen IX => Protoporphyrin. Protoporphyrinogen IX + 3 Acceptor <=> Protoporphyrin + 3 Reduced acceptor (R12605, EC 1.3.99.-). Catalysed by protoporphyrinogen IX oxidase: G5C33_01185.
Step 10: Protoporphyrin <=> Heme. Protoporphyrin + Fe2+ <=> Heme + 2 H+ (R00310, EC 4.98.1.1). Catalysed by protoporphyrin/coproporphyrin ferrochelatase: G5C33_19015.

[C5 isoprenoid biosynthesis, non-mevalonate pathway (module M00096, partly present)]
Step 1: D-Glyceraldehyde 3-phosphate + Pyruvate <=> 1-Deoxy-D-xylulose 5-phosphate. Pyruvate + D-Glyceraldehyde 3-phosphate <=> 1-Deoxy-D-xylulose 5-phosphate + CO2 (R05636, EC 2.2.1.7). Catalysed by 1-deoxy-D-xylulose-5-phosphate synthase: dxs (G5C33_07295).
Step 2: 1-Deoxy-D-xylulose 5-phosphate <=> 2-C-Methyl-D-erythritol 4-phosphate. 2-C-Methyl-D-erythritol 4-phosphate + NADP+ <=> 1-Deoxy-D-xylulose 5-phosphate + NADPH + H+ (R05688, EC 1.1.1.267). Catalysed by 1-deoxy-D-xylulose-5-phosphate reductoisomerase: G5C33_11180.
Step 3: 2-C-Methyl-D-erythritol 4-phosphate <=> 4-(Cytidine 5'-diphospho)-2-C-methyl-D-erythritol. 2-C-Methyl-D-erythritol 4-phosphate + CTP <=> 4-(Cytidine 5'-diphospho)-2-C-methyl-D-erythritol + Diphosphate (R05633, EC 2.7.7.60). Catalysed by 2-C-methyl-D-erythritol 4-phosphate cytidylyltransferase / 2-C-methyl-D-erythritol 2,4-cyclodiphosphate synthase: G5C33_11305.
Step 4: 4-(Cytidine 5'-diphospho)-2-C-methyl-D-erythritol <=> 2-Phospho-4-(cytidine 5'-diphospho)-2-C-methyl-D-erythritol. 4-(Cytidine 5'-diphospho)-2-C-methyl-D-erythritol + ATP <=> 2-Phospho-4-(cytidine 5'-diphospho)-2-C-methyl-D-erythritol + ADP (R05634, EC 2.7.1.148). Catalysed by 4-diphosphocytidyl-2-C-methyl-D-erythritol kinase: G5C33_11515.
Step 5: 2-Phospho-4-(cytidine 5'-diphospho)-2-C-methyl-D-erythritol <=> 2-C-Methyl-D-erythritol 2,4-cyclodiphosphate. 2-Phospho-4-(cytidine 5'-diphospho)-2-C-methyl-D-erythritol <=> 2-C-Methyl-D-erythritol 2,4-cyclodiphosphate + CMP (R05637, EC 4.6.1.12). Catalysed by 2-C-methyl-D-erythritol 4-phosphate cytidylyltransferase / 2-C-methyl-D-erythritol 2,4-cyclodiphosphate synthase: G5C33_11305.
Step 6: 2-C-Methyl-D-erythritol 2,4-cyclodiphosphate <=> 1-Hydroxy-2-methyl-2-butenyl 4-diphosphate. 2-C-Methyl-D-erythritol 2,4-cyclodiphosphate + 2 Reduced ferredoxin <=> 1-Hydroxy-2-methyl-2-butenyl 4-diphosphate + H2O + 2 Oxidized ferredoxin (R08689, EC 1.17.7.1). Catalysed by (E)-4-hydroxy-3-methylbut-2-enyl-diphosphate synthase: ispG (G5C33_17320). Alternatively: 1-Hydroxy-2-methyl-2-butenyl 4-diphosphate + H2O + Oxidized flavodoxin <=> 2-C-Methyl-D-erythritol 2,4-cyclodiphosphate + Reduced flavodoxin (R10859, EC 1.17.7.3). Catalysed by (E)-4-hydroxy-3-methylbut-2-enyl-diphosphate synthase: ispG.
Step 7: 1-Hydroxy-2-methyl-2-butenyl 4-diphosphate <=> Isopentenyl diphosphate. 1-Hydroxy-2-methyl-2-butenyl 4-diphosphate + 2 Reduced ferredoxin + 2 H+ <=> Isopentenyl diphosphate + 2 Oxidized ferredoxin + H2O (R05884, EC 1.17.7.4). Catalysed by 4-hydroxy-3-methylbut-2-en-1-yl diphosphate reductase: ispH (G5C33_04695).
Step 8: Isopentenyl diphosphate <=> Dimethylallyl diphosphate. Reaction R01123. No gene is listed for this step.

[Lysine biosynthesis, DAP aminotransferase pathway, aspartate => lysine (module M00527, partly present)]
Step 1: L-Aspartate <=> 4-Phospho-L-aspartate. Reaction R00480 (G5C33_02075), as in step 1 of module M00018.
Step 2: 4-Phospho-L-aspartate <=> L-Aspartate 4-semialdehyde. Reaction R02291 (G5C33_09810), as in step 2 of module M00018.
Step 3: L-Aspartate 4-semialdehyde <=> (2S,4S)-4-Hydroxy-2,3,4,5-tetrahydrodipicolinate. L-Aspartate 4-semialdehyde + Pyruvate <=> (2S,4S)-4-Hydroxy-2,3,4,5-tetrahydrodipicolinate + H2O (R10147, EC 4.3.3.7). Catalysed by 4-hydroxy-tetrahydrodipicolinate synthase: G5C33_09680.
Step 4: (2S,4S)-4-Hydroxy-2,3,4,5-tetrahydrodipicolinate <=> 2,3,4,5-Tetrahydrodipicolinate. 2,3,4,5-Tetrahydrodipicolinate + NAD+ + H2O <=> (2S,4S)-4-Hydroxy-2,3,4,5-tetrahydrodipicolinate + NADH + H+ (R04198, EC 1.17.1.8). Catalysed by 4-hydroxy-tetrahydrodipicolinate reductase: G5C33_18125. Alternatively: 2,3,4,5-Tetrahydrodipicolinate + NADP+ + H2O <=> (2S,4S)-4-Hydroxy-2,3,4,5-tetrahydrodipicolinate + NADPH + H+ (R04199, EC 1.17.1.8). Catalysed by 4-hydroxy-tetrahydrodipicolinate reductase: G5C33_18125.
Step 5: 2,3,4,5-Tetrahydrodipicolinate <=> LL-2,6-Diaminoheptanedioate. Reaction R07613. No gene is listed for this step.
Step 6: LL-2,6-Diaminoheptanedioate <=> meso-2,6-Diaminoheptanedioate (R02735, EC 5.1.1.7). Catalysed by diaminopimelate epimerase: dapF (G5C33_18490).
Step 7: meso-2,6-Diaminoheptanedioate <=> L-Lysine. meso-2,6-Diaminoheptanedioate <=> L-Lysine + CO2 (R00451, EC 4.1.1.20). Catalysed by diaminopimelate decarboxylase: lysA (G5C33_02330), G5C33_13480.

[Ubiquinone biosynthesis, prokaryotes, chorismate (+ polyprenyl-PP) => ubiquinol (module M00117, partly present)]
Step 1: Chorismate <=> 4-Hydroxybenzoate. Reaction R01302. No gene is listed for this step.
Step 2: 4-Hydroxybenzoate + all-trans-Polyprenyl diphosphate <=> 4-Hydroxy-3-polyprenylbenzoate. all-trans-Polyprenyl diphosphate + 4-Hydroxybenzoate <=> 4-Hydroxy-3-polyprenylbenzoate + Diphosphate (R05000, EC 2.5.1.39). Catalysed by 4-hydroxybenzoate polyprenyltransferase: G5C33_17255.
Step 3: 4-Hydroxy-3-polyprenylbenzoate <=> 2-Polyprenylphenol. Reaction R04985. No gene is listed for this step.
Step 4: 2-Polyprenylphenol <=> 2-Polyprenyl-6-hydroxyphenol. Reaction R08768. No gene is listed for this step.
Step 5: 2-Polyprenyl-6-hydroxyphenol <=> 2-Polyprenyl-6-methoxyphenol. 2-Polyprenyl-6-hydroxyphenol + S-Adenosyl-L-methionine <=> 2-Polyprenyl-6-methoxyphenol + S-Adenosyl-L-homocysteine (R08769, EC 2.1.1.222). Catalysed by 2-polyprenyl-6-hydroxyphenyl methylase / 3-demethylubiquinone-9 3-methyltransferase: ubiG (G5C33_02070).
Step 6: 2-Polyprenyl-6-methoxyphenol <=> 2-Methoxy-6-all-trans-polyprenyl-1,4-benzoquinol. 2-Polyprenyl-6-methoxyphenol + Oxygen <=> 2-Methoxy-6-all-trans-polyprenyl-1,4-benzoquinol + H2O (R12658, EC 1.14.13.-). Catalysed by 2-octaprenyl-6-methoxyphenol hydroxylase: G5C33_01295.
Step 7: 2-Methoxy-6-all-trans-polyprenyl-1,4-benzoquinol <=> 5-Methoxy-2-methyl-3-(all-trans-polyprenyl)benzene-1,4-diol. S-Adenosyl-L-methionine + 2-Methoxy-6-all-trans-polyprenyl-1,4-benzoquinol <=> S-Adenosyl-L-homocysteine + 5-Methoxy-2-methyl-3-(all-trans-polyprenyl)benzene-1,4-diol (R09737, EC 2.1.1.201). Catalysed by demethylmenaquinone methyltransferase / 2-methoxy-6-polyprenyl-1,4-benzoquinol methylase: G5C33_07015.
